One subsystem of AGORA2 Bacillus cereus Rock3 29, a genome-scale metabolic model of Bacillus cereus Rock3 29, version 2.01: 19 reactions and 10 genes.

1. alpha-amino acid:NAD+ oxidoreductase (deaminating)
   alpha-Amino acid + H2O + NAD+ <=> 2-Oxocarboxylate + NADH + Ammonium  (cytosol)
   Genes: WP_000171363.1 or BCERE0020_RS19675

2. Hydrolysis of L-alanyl-L-aspartate, EC 3.4.11.23
   L-alanyl-L-aspartate + H2O <=> L-alanine + L-aspartate  (cytosol)
   Genes: (BCERE0020_RS00455 or BCERE0020_RS07190 or WP_000628448.1 or BCERE0020_RS25015) or BCERE0020_RS23035 or (BCERE0020_RS19500 or BCERE0020_RS17990) or BCERE0020_RS27310

3. Hydrolysis of L-alanyl-L-glutamine, EC 3.4.11.23
   L-alanyl-L-glutamine + H2O <=> L-alanine + L-glutamine  (cytosol)
   Genes: (BCERE0020_RS00455 or WP_000628448.1 or BCERE0020_RS07190 or BCERE0020_RS25015) or BCERE0020_RS23035 or (BCERE0020_RS19500 or BCERE0020_RS17990) or BCERE0020_RS27310

4. Hydrolysis of L-alanyl-L-glutamate, EC 3.4.11.23
   L-alanyl-L-glutamate + H2O <=> L-alanine + L-glutamate  (cytosol)
   Genes: (BCERE0020_RS00455 or WP_000628448.1 or BCERE0020_RS07190 or BCERE0020_RS25015) or BCERE0020_RS23035 or (BCERE0020_RS17990 or BCERE0020_RS19500) or BCERE0020_RS27310

5. Hydrolysis of L-alanylglycine, EC 3.4.11.23
   L-alanylglycine + H2O <=> L-alanine + Glycine  (cytosol)
   Genes: (BCERE0020_RS00455 or BCERE0020_RS25015 or WP_000628448.1 or BCERE0020_RS07190) or BCERE0020_RS23035 or (BCERE0020_RS19500 or BCERE0020_RS17990) or BCERE0020_RS27310

6. Hydrolysis of L-alanyl-L-histidine, EC 3.4.11.23
   L-alanyl-L-histidine + H2O <=> L-alanine + L-histidine  (cytosol)
   Genes: (BCERE0020_RS25015 or WP_000628448.1 or BCERE0020_RS07190 or BCERE0020_RS00455) or BCERE0020_RS23035 or (BCERE0020_RS19500 or BCERE0020_RS17990) or BCERE0020_RS27310

7. Hydrolysis of L-alanyl-L-leucine, EC 3.4.11.23
   L-alanyl-L-leucine + H2O <=> L-alanine + L-leucine  (cytosol)
   Genes: (WP_000628448.1 or BCERE0020_RS07190 or BCERE0020_RS25015 or BCERE0020_RS00455) or BCERE0020_RS23035 or (BCERE0020_RS17990 or BCERE0020_RS19500) or BCERE0020_RS27310

8. Hydrolysis of L-alanyl-L-threonine, EC 3.4.11.23
   L-alanyl-L-threonine + H2O <=> L-alanine + L-threonine  (cytosol)
   Genes: (WP_000628448.1 or BCERE0020_RS07190 or BCERE0020_RS25015 or BCERE0020_RS00455) or BCERE0020_RS23035 or (BCERE0020_RS19500 or BCERE0020_RS17990) or BCERE0020_RS27310

9. Hydrolysis of L-methionyl-L-alanine, EC 3.4.11.23
   H2O + L-methionyl-L-alanine <=> L-alanine + L-methionine  (cytosol)
   Genes: (BCERE0020_RS25015 or BCERE0020_RS07190 or WP_000628448.1 or BCERE0020_RS00455) or BCERE0020_RS23035 or (BCERE0020_RS17990 or BCERE0020_RS19500) or BCERE0020_RS27310

10. Hydrolysis of Glycyl-L-methionine, EC 3.4.11.23
   Glycyl-L-methionine + H2O <=> Glycine + L-methionine  (cytosol)
   Genes: (BCERE0020_RS00455 or BCERE0020_RS25015 or WP_000628448.1 or BCERE0020_RS07190) or BCERE0020_RS23035 or (BCERE0020_RS17990 or BCERE0020_RS19500) or BCERE0020_RS27310

11. Hydrolysis of Glycyl-L-asparagine, EC 3.4.11.23
   Glycyl-L-asparagine + H2O <=> L-asparagine + Glycine  (cytosol)
   Genes: (BCERE0020_RS25015 or BCERE0020_RS07190 or WP_000628448.1 or BCERE0020_RS00455) or BCERE0020_RS23035 or (BCERE0020_RS19500 or BCERE0020_RS17990) or BCERE0020_RS27310

12. Hydrolysis of Glycyl-L-aspartate, EC 3.4.11.23
   Glycyl-L-aspartate + H2O <=> L-aspartate + Glycine  (cytosol)
   Genes: (BCERE0020_RS00455 or BCERE0020_RS07190 or WP_000628448.1 or BCERE0020_RS25015) or BCERE0020_RS23035 or (BCERE0020_RS19500 or BCERE0020_RS17990) or BCERE0020_RS27310

13. Hydrolysis of Glycyl-L-glutamine, EC 3.4.11.23
   Glycyl-L-glutamine + H2O <=> L-glutamine + Glycine  (cytosol)
   Genes: (BCERE0020_RS00455 or BCERE0020_RS25015 or WP_000628448.1 or BCERE0020_RS07190) or BCERE0020_RS23035 or (BCERE0020_RS19500 or BCERE0020_RS17990) or BCERE0020_RS27310

14. Hydrolysis of Glycyl-L-glutamate, EC 3.4.11.23
   Glycyl-L-glutamate + H2O <=> L-glutamate + Glycine  (cytosol)
   Genes: (WP_000628448.1 or BCERE0020_RS07190 or BCERE0020_RS25015 or BCERE0020_RS00455) or BCERE0020_RS23035 or (BCERE0020_RS19500 or BCERE0020_RS17990) or BCERE0020_RS27310

15. Hydrolysis of Glycylleucine, EC 3.4.11.2
   Glycylleucine + H2O <=> Glycine + L-leucine  (cytosol)
   Genes: (BCERE0020_RS25015 or BCERE0020_RS07190 or WP_000628448.1 or BCERE0020_RS00455) or BCERE0020_RS23035 or (BCERE0020_RS17990 or BCERE0020_RS19500) or BCERE0020_RS27310

16. Hydrolysis of Glycylphenylalanine, EC 3.4.11.2
   Glycylphenylalanine + H2O <=> Glycine + L-phenylalanine  (cytosol)
   Genes: (WP_000628448.1 or BCERE0020_RS07190 or BCERE0020_RS25015 or BCERE0020_RS00455) or BCERE0020_RS23035 or (BCERE0020_RS17990 or BCERE0020_RS19500) or BCERE0020_RS27310

17. Hydrolysis of Prolylglycine, EC 3.4.13.18
   Glycylproline + H2O <=> Glycine + L-proline  (cytosol)
   Genes: (BCERE0020_RS00455 or BCERE0020_RS07190 or WP_000628448.1 or BCERE0020_RS25015) or BCERE0020_RS23035 or (BCERE0020_RS19500 or BCERE0020_RS17990) or BCERE0020_RS27310

18. Hydrolysis of Glycyl-L-tyrosine, EC 3.4.11.23
   Glycyl-L-tyrosine + H2O <=> Glycine + L-tyrosine  (cytosol)
   Genes: (BCERE0020_RS25015 or WP_000628448.1 or BCERE0020_RS07190 or BCERE0020_RS00455) or BCERE0020_RS23035 or (BCERE0020_RS19500 or BCERE0020_RS17990) or BCERE0020_RS27310

19. Gly-Cys aminopeptidase
   Gly-Cys + H2O => L-cysteine + Glycine  (cytosol)
   Genes: (BCERE0020_RS00455 or BCERE0020_RS07190 or WP_000628448.1 or BCERE0020_RS25015) or BCERE0020_RS23035 or (BCERE0020_RS19500 or BCERE0020_RS17990) or BCERE0020_RS27310

Subsystem: Peptide metabolism